Pentose and glucuronate interconversions in Yarrowia lipolytica
Subsystem of v4.1.2 (Halion1/dFBA-Y.lipo), a genome-scale metabolic model of Yarrowia lipolytica. It holds 15 reactions and 23 genes.

- D-glyceraldehyde + H+ + NADPH => glycerol + NADP(+) in the cytoplasm. alcohol dehydrogenase (glycerol, NADP) (EC 1.1.1.-, 1.1.1.21), encoded by YALI0A15906g or YALI0B07117g or YALI0B21780g or YALI0C09119g or YALI0C13508g or YALI0D04092g or YALI0D07634g or YALI0E18348g or YALI0F06974g or YALI0F18590g. PMID 12210903. Reaction included due to bidirectional BLAST with S. cerevisiae gene, added by getModelFromHomology
- 2-methylbutanal + H+ + NADPH => 2-methylbutanol + NADP(+) in the cytoplasm. aldehyde dehydrogenase (2-methylbutanol, NADP) (EC 1.1.1.-, 1.1.1.2), encoded by YALI0A15906g or YALI0B07117g or YALI0B21780g or YALI0C09119g or YALI0C13508g or YALI0D04092g or YALI0E18348g or YALI0F06974g or YALI0F18590g. PMID 12210903, 12423374. Reaction included due to bidirectional BLAST with S. cerevisiae gene, added by getModelFromHomology
- H+ + NADPH + L-arabinose => NADP(+) + L-arabinitol in the cytoplasm. arabinose reductase (EC 1.1.1.-, 1.1.1.21), encoded by YALI0D07634g. Reaction included due to bidirectional BLAST with S. cerevisiae gene, added by getModelFromHomology
- D-glucitol + NAD => D-fructose + H+ + NADH in the cytoplasm. D-sorbitol dehydrogenase (D-fructose producing) (EC 1.1.1.14), encoded by YALI0E12463g. Reaction included due to orthology and bidirectional BLAST with S. cerevisiae gene, added by getModelFromHomology
- H+ + methylglyoxal + NADPH => (S)-lactaldehyde + NADP(+) in the cytoplasm. L-lactaldehyde:NADP+ 1-oxidoreductase (EC 1.1.1.-, 1.1.1.21, 1.1.1.265, 1.1.1.283), encoded by YALI0B08052g or YALI0C20251g or YALI0D07062g or YALI0D07634g or YALI0D08778g or YALI0D11616g or YALI0D12386g or YALI0F09097g or YALI0F24937g. PMID 12722185.
- L-glucitol + NAD => H+ + L-sorbose + NADH in the cytoplasm. L-sorbitol dehydrogenase (L-sorbose-producing) (EC 1.1.1.14), encoded by YALI0E12463g. Reaction included due to orthology and bidirectional BLAST with S. cerevisiae gene, added by getModelFromHomology
- D-ribulose 5-phosphate <=> D-xylulose 5-phosphate in the cytoplasm. ribulose 5-phosphate 3-epimerase (EC 5.1.3.1), encoded by YALI0C11880g. PMID 9032985. Reaction included due to orthology and bidirectional BLAST with S. cerevisiae gene, added by getModelFromHomology
- D-glucose 1-phosphate + H+ + UTP <=> diphosphate + UDP-D-glucose in the cytoplasm. UTP-glucose-1-phosphate uridylyltransferase (EC 2.7.7.9), encoded by YALI0A02310g. PMID 7588797. Reaction included due to orthology and bidirectional BLAST with S. cerevisiae gene, added by getModelFromHomology
- H2O + 2 NAD + UDP-D-glucose <=> 3 H+ + 2 NADH + UDP-D-glucuronate in the cytoplasm. UDP-glucose:NAD+ 6-oxidoreductase (EC 1.1.1.22), encoded by YALI0D02321g. Reaction curated by previous model reconstruction (iNL895, iYL619_PCP, etc.)
- H+ + NADPH + D-xylose => NADP(+) + xylitol in the cytoplasm. xylose reductase (EC 1.1.1.-, 1.1.1.21), encoded by YALI0D07634g. Reaction included due to bidirectional BLAST with S. cerevisiae gene, added by getModelFromHomology
- NAD + xylitol => D-xylulose + H+ + NADH in the cytoplasm. xylitol dehydrogenase (D-xyulose-forming) (EC 1.1.1.9), encoded by YALI0E12463g. Reaction included due to orthology and bidirectional BLAST with S. cerevisiae gene, added by getModelFromHomology
- ATP + D-xylulose => ADP + D-xylulose 5-phosphate + H+ in the cytoplasm. xylulokinase (EC 2.7.1.17), encoded by YALI0F10923g. Reaction included due to orthology and bidirectional BLAST with S. cerevisiae gene, added by getModelFromHomology
- D-xylulose + H+ + NADH <=> NAD + D-arabinitol in the cytoplasm. arabinitol dehydrogenase (EC 1.1.1.11), no gene assigned. Manual curation from iYali4
- ADP + D-erythrose 4-phosphate <=> ATP + erythrose in the cytoplasm. erythrose kinase, no gene assigned. Manual curation from iYali4
- H+ + NADH + erythrose <=> NAD + erythritol in the cytoplasm. erythrose reductase (EC 1.1.1.21), encoded by YALI0D07634g or YALI0F18590g or YALI0C13508g. Manual curation from iYali4